iHL1210D (ppleeo/Dynamic-metabolic-flux-estimation): genome-scale metabolic model of an organism or community that the file does not name
File iHL1210D.xml in the GitHub repository ppleeo/Dynamic-metabolic-flux-estimation.

The model has 1836 reactions, 1267 metabolites and 0 genes. Metabolites by compartment: cytoplasm 785, extracellular 208, mitochondrion 179, periplasm 94, pool 1.
The model file names no subsystems; reactions are grouped by the subsystem or pathway that their identifiers have in BiGG, VMH, KEGG or MetaCyc, so a group may be only a fragment of its pathway.

Subsystems (reactions, genes):
- Reactions with no subsystem: 1251, 0
- Transport: 345, 0
- Exchange and demand reactions: 240, 0